Inositol phosphate metabolism in Leuconostoc lactis KACC 91922
Subsystem of AGORA 1.03 Leuconostoc lactis KACC 91922, a genome-scale metabolic model of Leuconostoc lactis KACC 91922. It holds 3 reactions and 1 gene.

reaction | equation | compartment | EC | gene rule | PMID
Myo-Inositol 1-Phosphatase | H2O + 1D-myo-inositol 1-phosphate(2-) -> myo-inositol + phosphate | cytosol | 3.1.3.25 | g.241841.CDS.1420 | -
Myo-Inositol 3-Phosphatase | H2O + 1D-myo-inositol 3-phosphate(2-) -> myo-inositol + phosphate | cytosol | 3.1.3.25 | g.241841.CDS.1420 | -
Myo-Inositol 4-Phosphatase | H2O + 1D-myo-inositol 4-phosphate(2-) -> myo-inositol + phosphate | cytosol | 3.1.3.25 | g.241841.CDS.1420 | -